One subsystem of 1496.32061.PATRIC.KEGGprot.bhi (csbl/cdifficile_diet_interactions), a genome-scale metabolic model of an organism or community that the file does not name: 4 reactions and 8 genes.
The model file names no subsystems; reactions are grouped by the subsystem or pathway that their identifiers have in BiGG, VMH, KEGG or MetaCyc, so a group may be only a fragment of its pathway.
Identifiers like rsc:RCFBP_11121 are KEGG genes, often of other species, which seem to stand in for this genome's matching genes.

reaction | equation | compartment | EC | gene rule | PMID
4-Carboxymuconolactone carboxy-lyase | 4-Carboxymuconolactone + H+ => CO2 + 3-oxoadipate-enol-lactone | cytosol | 4.1.1.44 | rsc:RCFBP_11121 or mhu:Mhun_2735 | -
4-Carboxymethylbut-3-en-4-olide enol-lactonohydrolase | 3-oxoadipate-enol-lactone + H2O <=> 3-Oxoadipate + H+ | cytosol | 3.1.1.24 | prt:AUC31_05655 or bcl:ABC1120 or play:DNR44_016215 or mett:CIT01_04380 | -
2,5-Dihydro-5-oxofuran-2-acetate lyase (decyclizing) | cis,cis-Muconate + H+ <=> (+)-Muconolactone | cytosol | 5.5.1.1 | pdx:Psed_0821 | -
2-Hydroxymuconate-Semialdehyde Formylhydrolase | 2-Hydroxymuconic semialdehyde + H2O => Formate + H+ + Oxopent-4-enoate | cytosol | 3.7.1.9 | pnp:IJ22_48610 | -

Genes: prt:AUC31_05655, bcl:ABC1120, play:DNR44_016215, mett:CIT01_04380, rsc:RCFBP_11121, mhu:Mhun_2735, pdx:Psed_0821, pnp:IJ22_48610

Subsystem: Benzoate degradation